# Cardiolipin Biosynthesis CL(a-13:0/a-15:0/20:0/25:0) (SMP0359527)

Organism: Homo sapiens
Category: Metabolite Pathway / Metabolic

## Reactions among these elements
1. Dihydroxyacetone phosphate + NADH => Glycerol 3-phosphate + NAD; catalyst: Glycerol-3-phosphate dehydrogenase [NAD(+)], cytoplasmic (GPD1)
2. Anteisotridecanoyl-CoA + Glycerol 3-phosphate => Coenzyme A + LysoPA(a-13:0/0:0); catalyst: Glycerol-3-phosphate acyltransferase (GPAM)
3. LysoPA(a-13:0/0:0) + Anteisopentadecanoyl-CoA => PA(a-13:0/a-15:0) + Coenzyme A; catalyst: 1-Acyl-sn-glycerol-3-phosphate acyltransferase epsilon (AGPAT5)
4. Cytidine triphosphate + PA(a-13:0/a-15:0) => Pyrophosphate + CDP-DG(a-13:0/a-15:0); catalyst: Phosphatidate cytidylyltransferase 2 (CDS2)
5. CDP-DG(a-13:0/a-15:0) + Glycerol 3-phosphate => PGP(a-13:0/a-15:0) + Cytidine monophosphate; catalyst: CDP-diacylglycerol--glycerol-3-phosphate 3-phosphatidyltransferase, mitochondrial (PGS1)

## Proteins
Glycerol-3-phosphate dehydrogenase [NAD(+)], cytoplasmic (GPD1, P21695); 1-Acyl-sn-glycerol-3-phosphate acyltransferase epsilon (AGPAT5, Q9NUQ2); Phosphatidate cytidylyltransferase 2 (CDS2, O95674); CDP-diacylglycerol--glycerol-3-phosphate 3-phosphatidyltransferase, mitochondrial (PGS1, Q32NB8); Phosphatidylglycerophosphatase and protein-tyrosine phosphatase 1 (PTPMT1, Q8WUK0); Cardiolipin synthase (CRLS1, Q9UJA2); Glycerol-3-phosphate acyltransferase

## Genes in the diagram
GPAM

## Metabolites
Anteisopentadecanoyl-CoA; Anteisotridecanoyl-CoA; CDP-DG(20:0/25:0); CDP-DG(a-13:0/a-15:0); Coenzyme A; Cytidine monophosphate; Cytidine triphosphate; Dihydroxyacetone phosphate; Glycerol 3-phosphate; Hydrogen Ion; LysoPA(a-13:0/0:0); NAD; NADH; PA(a-13:0/a-15:0); PG(16:0/16:0); PGP(a-13:0/a-15:0); Phosphate; Pyrophosphate; Water

## Summary
Cardiolipin (CL) is an important component of the inner mitochondrial membrane where it constitutes about 20% of the total lipid composition. It is essential for the optimal function of numerous enzymes that are involved in mitochondrial energy metabolism (Wikipedia). Cardiolipin biosynthesis occurs mainly in the mitochondria, but there also exists an alternative synthesis route for CDP-diacylglycerol that takes place in the endoplasmic reticulum. This second route may supplement this pathway. All membrane-localized enzymes are coloured dark green in the image. First, dihydroxyacetone phosphate (or glycerone phosphate) from glycolysis is used by the cytosolic enzyme glycerol-3-phosphate dehydrogenase [NAD(+)] to synthesize sn-glycerol 3-phosphate. Second, the mitochondrial outer membrane enzyme glycerol-3-phosphate acyltransferase esterifies an acyl-group to the sn-1 position of sn-glycerol 3-phosphate to form 1-acyl-sn-glycerol 3-phosphate (lysophosphatidic acid or LPA). Third, the enzyme 1-acyl-sn-glycerol-3-phosphate acyltransferase converts LPA into phosphatidic acid (PA or 1,2-diacyl-sn-glycerol 3-phosphate) by esterifying an acyl-group to the sn-2 position of the glycerol backbone. PA is then transferred to the inner mitochondrial membrane to continue cardiolipin synthesis. Fourth, magnesium-dependent phosphatidate cytidylyltransferase catalyzes the conversion of PA into CDP-diacylglycerol. Fifth, CDP-diacylglycerol--glycerol-3-phosphate 3-phosphatidyltransferase synthesizes phosphatidylglycerophosphate (PGP). Sixth, phosphatidylglycerophosphatase and protein-tyrosine phosphatase dephosphorylates PGP to form phosphatidylglycerol (PG). Last, cardiolipin synthase catalyzes the synthesis of cardiolipin by transferring a phosphatidyl group from a second CDP-diacylglycerol to PG. It requires a divalent metal cation cofactor.

## References
PMID 16678169, PMID 21173190, PMID 22409430, PMID 18238778, PMID 16460752, PMID 24549054, PMID 7772607, PMID 14702039, PMID 17974005